One subsystem of lane122s000601_bin.7.o (franciscozorrilla/soil_auxo), a genome-scale metabolic model of an organism or community that the file does not name: 3 reactions and 4 genes.
The model file names no subsystems; reactions are grouped by the subsystem or pathway that their identifiers have in BiGG, VMH, KEGG or MetaCyc, so a group may be only a fragment of its pathway.

1. Isobutyryl-CoA mutase, EC 5.4.99.13
   Butanoyl-CoA <-> Isobutyryl-CoA  (cytosol)
   Genes: k141_328616_flag_1_multi_2_9942_len_4258_1 and k141_529858_flag_1_multi_4_0000_len_2735_3

2. Inositol 2-dehydrogenase, EC 1.1.1.18
   Myo-Inositol + NAD+ -> 2-Inosose + H+ + NADH  (cytosol)
   Genes: k141_362370_flag_1_multi_1_0000_len_1599_2

3. Pyruvate,phosphate dikinase., EC 2.7.9.1
   ATP + Phosphate + Pyruvate -> AMP + H+ + Phosphoenolpyruvate + Diphosphate  (cytosol)
   Genes: k141_609643_flag_1_multi_2_0000_len_2420_1

Genes: k141_328616_flag_1_multi_2_9942_len_4258_1, k141_529858_flag_1_multi_4_0000_len_2735_3, k141_362370_flag_1_multi_1_0000_len_1599_2, k141_609643_flag_1_multi_2_0000_len_2420_1

Subsystem: Central Metabolism